Metabolism of xenobiotics by cytochrome P450 in Gardnerella vaginalis ATCC 14018 = JCM 11026
Subsystem of 585528.15 (emmamglass/bacterialvaginosis_interactions), a genome-scale metabolic model of Gardnerella vaginalis ATCC 14018 = JCM 11026. It holds 20 reactions and 2 genes.
The model file names no subsystems; reactions are grouped by the subsystem or pathway that their identifiers have in BiGG, VMH, KEGG or MetaCyc, so a group may be only a fragment of its pathway.
Gene identifiers with a prefix, such as gvg:HMPREF0421_20841, appear to be sequence matches in KEGG and can belong to other species.

1. Trichloroethanol:NAD+ oxidoreductase (rxn32682_c), EC 1.1.1.1
   Chloral hydrate + NADH + H+ <-> Trichloroethanol + H2O + NAD  (cytosol)
   Genes: gvg:HMPREF0421_20841

2. glutathione-S-transferase (rxn16246_c), EC 2.5.1.18
   2,3-Epoxyaflatoxin B1 + GSH <-> Aflatoxin B1exo-8,9-epoxide-GSH  (cytosol)
   Genes: abs:AZOBR_p1130155

3. 1,1-Dichloroethylene-Epoxide:Glutathione S-(Chloroepoxyethyl)Transferase [2-(S-Glutathionyl)Acetyl-Chloride-Forming] (rxn04895_c), EC 2.5.1.18
   2,2-Dichlorooxirane + GSH <-> 2-(S-Glutathionyl)acetyl chloride + H+ + Cl-  (cytosol)
   Genes: abs:AZOBR_p1130155

4. Trichloroethene:Glutathione S-(1,2-Dichlorovinyl)Transferase (rxn04903_c), EC 2.5.1.18
   TCE + GSH <-> DCVG + H+ + Cl-  (cytosol)
   Genes: abs:AZOBR_p1130155

5. 2-(S-Glutathionyl)Acetyl-Chloride:Glutathione 2-(S-Glutathionyl)Acetyltransferase (rxn07181_c), EC 2.5.1.18
   GSH + 2-(S-Glutathionyl)acetyl chloride <-> 2-(S-Glutathionyl)acetyl glutathione + H+ + Cl-  (cytosol)
   Genes: abs:AZOBR_p1130155

6. Chloroacetyl-Chloride:Glutathione S-Chloroacetyltransferase (rxn04896_c), EC 2.5.1.18
   Chloroacetyl chloride + GSH <-> S-(2-Chloroacetyl)glutathione + H+ + Cl-  (cytosol)
   Genes: abs:AZOBR_p1130155

7. 1-Nitro-5-Hydroxy-6-Glutathionyl-5,6-Dihydronaphthalene Glutathione-Lyase (Epoxide-Forming) (rxn04832_c), EC 2.5.1.18
   1-Nitronaphthalene-5,6-oxide + GSH <-> 1-Nitro-5-hydroxy-6-glutathionyl-5,6-dihydronaphthalene  (cytosol)
   Genes: abs:AZOBR_p1130155

8. 1-Nitro-7-Hydroxy-8-Glutathionyl-7,8-Dihydronaphthalene Glutathione-Lyase (Epoxide-Forming) (rxn04830_c), EC 2.5.1.18
   1-Nitronaphthalene-7,8-oxide + GSH <-> 1-Nitro-7-hydroxy-8-glutathionyl-7,8-dihydronaphthalene  (cytosol)
   Genes: abs:AZOBR_p1130155

9. 2,3-Dihydro-2-S-Glutathionyl-3-Hydroxy Bromobenzene Glutathione-Lyase (Epoxide-Forming) (rxn04873_c), EC 2.5.1.18
   Bromobenzene-2,3-oxide + GSH <-> 2,3-Dihydro-2-S-glutathionyl-3-hydroxy bromobenzene  (cytosol)
   Genes: abs:AZOBR_p1130155

10. 7,8-dihydro-7-hydroxy-8-S-glutathionyl-benzo[a]pyrene hydrolase (rxn15652_c), EC 2.5.1.18
   Benzo[a]pyrene-cis-7,8-dihydrodiol + GSH <-> 7,8-Dihydro-7-hydroxy-8-S-glutathionyl-benzo[a]pyrene + H2O  (cytosol)
   Genes: abs:AZOBR_p1130155

11. (1S)-Hydroxy-(2S)-Glutathionyl-1,2-Dihydronaphthalene Glutathione-Lyase (Epoxide-Forming) (rxn04811_c), EC 2.5.1.18
   (1S,2R)-Naphthalene epoxide + GSH <-> (1S)-Hydroxy-(2S)-glutathionyl-1,2-dihydronaphthalene  (cytosol)
   Genes: abs:AZOBR_p1130155

12. S-(2,2-Dichloro-1-Hydroxy)Ethyl-Glutathione 2,2-Dichloroacetaldehyde-Lyase (Glutathione-Forming) (rxn04894_c), EC 2.5.1.18
   2,2-Dichloroacetaldehyde + GSH <-> S-(2,2-Dichloro-1-hydroxy)ethyl glutathione  (cytosol)
   Genes: abs:AZOBR_p1130155

13. 4,5-Dihydro-4-Hydroxy-5-S-Glutathionyl-Benzo[A]Pyrene Glutathione-Lyase (Epoxide-Forming) (rxn04886_c), EC 2.5.1.18
   Benzo[a]pyrene-4,5-oxide + GSH <-> 4,5-Dihydro-4-hydroxy-5-S-glutathionyl-benzo[a]pyrene  (cytosol)
   Genes: abs:AZOBR_p1130155

14. 2-Bromoacetaldehyde:Glutathione S-(Formylmethyl)Transferase (rxn31883_c), EC 2.5.1.18
   2-Bromoacetaldehyde + GSH <-> HBr + S-(Formylmethyl)glutathione + H+  (cytosol)
   Genes: abs:AZOBR_p1130155

15. 1,2-Dibromoethane:Glutathione Ethylenetransferase (rxn32152_c), EC 2.5.1.18
   1,2-Dibromoethane + GSH <-> Glutathione episulfonium ion + H+ + 2 HBr  (cytosol)
   Genes: abs:AZOBR_p1130155

16. (1R)-Glutathionyl-(2R)-Hydroxy-1,2-Dihydronaphthalene Glutathione-Lyase (Epoxide-Forming) (rxn04810_c), EC 2.5.1.18
   GSH + (1S,2R)-Naphthalene epoxide <-> (1R)-Glutathionyl-(2R)-hydroxy-1,2-dihydronaphthalene  (cytosol)
   Genes: abs:AZOBR_p1130155

17. 3,4-Dihydro-3-Hydroxy-4-S-Glutathionyl Bromobenzene Glutathione-Lyase (Epoxide-Forming) (rxn04872_c), EC 2.5.1.18
   Bromobenzene-3,4-oxide + GSH <-> 3,4-Dihydro-3-hydroxy-4-S-glutathionyl bromobenzene  (cytosol)
   Genes: abs:AZOBR_p1130155

18. 1-Nitro-5-Glutathionyl-6-Hydroxy-5,6-Dihydronaphthalene Glutathione-Lyase (Epoxide-Forming) (rxn04833_c), EC 2.5.1.18
   GSH + 1-Nitronaphthalene-5,6-oxide <-> 1-Nitro-5-glutathionyl-6-hydroxy-5,6-dihydronaphthalene  (cytosol)
   Genes: abs:AZOBR_p1130155

19. (1R)-Hydroxy-(2R)-Glutathionyl-1,2-Dihydronaphthalene Glutathione-Lyase (Epoxide-Forming) (rxn04809_c), EC 2.5.1.18
   (1R,2S)-Naphthalene epoxide + GSH <-> (1R)-Hydroxy-(2R)-glutathionyl-1,2-dihydronaphthalene  (cytosol)
   Genes: abs:AZOBR_p1130155

20. 1-Nitro-7-Glutathionyl-8-Hydroxy-7,8-Dihydronaphthalene Glutathione-Lyase (Epoxide-Forming) (rxn04831_c), EC 2.5.1.18
   GSH + 1-Nitronaphthalene-7,8-oxide <-> 1-Nitro-7-glutathionyl-8-hydroxy-7,8-dihydronaphthalene  (cytosol)
   Genes: abs:AZOBR_p1130155

Genes: gvg:HMPREF0421_20841, abs:AZOBR_p1130155